AGORA2 Staphylococcus aureus subsp aureus 333: Glyoxylate and dicarboxylate metabolism
Organism: Staphylococcus aureus subsp aureus 333
7 reactions and 9 genes.

reaction | equation | compartment | EC | gene rule | PMID
Formate Dehydrogenase | Formate + Nicotinamide adenine dinucleotide -> Carbon dioxide + Nicotinamide adenine dinucleotide - reduced | cytosol | 1.2.1.2 | B704_RS0104850 or B704_RS0110280 or B704_RS0104695 | -
Glycoaldehyde:CO2 ligase | Carbon dioxide + glycolaldehyde -> proton + 3-hydroxypyruvate | cytosol | 4.1.1.40 | - | -
glu-L[c]:ferredoxin oxidoreductase (transaminating) | Oxidized ferredoxin + 2 L-glutamate <-> 2-Oxoglutarate + Reduced ferredoxin + L-glutamine | cytosol | 1.4.7.1 | B704_RS0111205 | -
Glyoxylate Oxidase | glyoxylate + Water + Nicotinamide adenine dinucleotide -> 2 proton + Nicotinamide adenine dinucleotide - reduced + oxalate(2-) | cytosol | - | B704_RS0112435 or B704_RS0114110 | -
Glycolate dehydrogenase (NAD) | glyoxylate + proton + Nicotinamide adenine dinucleotide - reduced -> glycolate + Nicotinamide adenine dinucleotide | cytosol | 1.1.1.26 | (B704_RS0101360 or B704_RS0104825) and (B704_RS0101360 or B704_RS0104825) | -
Glycolate Dehydrogenase (NADP) | glyoxylate + proton + Nicotinamide adenine dinucleotide phosphate - reduced -> glycolate + Nicotinamide adenine dinucleotide phosphate | cytosol | 1.1.1.79 | (B704_RS0101360 or B704_RS0104825) and (B704_RS0104825 or B704_RS0101360) | -
Phosphoglycolate Phosphatase | 2-phosphonatoglycolate(3-) + Water -> glycolate + hydrogenphosphate | cytosol | 3.1.3.18 | B704_RS0104905 | -

Genes: B704_RS0104850, B704_RS0110280, B704_RS0104695, B704_RS0111205, B704_RS0112435, B704_RS0114110, B704_RS0101360, B704_RS0104825, B704_RS0104905